Pathway: Teichoic acid biosynthesis - Weissella ceti WS105
KEGG pathway wci00552
Organism: Weissella ceti WS105 (Prokaryotes > Bacteria > Bacilli > Weissella)
The steps and any description are KEGG's general ones. This genome's genes are matched to them by orthology.
Class: Metabolism > Glycan biosynthesis and metabolism

Teichoic acids (TAs) are a class of cell surface glycopolymers found in the cell wall of Gram-positive bacteria. They are anionic polymers consisting of glycerol phosphate (GroP) or ribitol phosphate (RboP) repeat units linked by phosphodiester bonds. There are two types of teichoic acids: wall teichoic acid (WTA), which is attached to peptidoglycan by a disaccharide linkage unit, and lipoteichoic acid (LTA), which is attached to the plasma membrane by the Glc-DAG anchor. The repat units of both WTA and LTA may further be modified by glycosyl residues and/or D-alanine esters, generating structural variations.

Reactions
CDP-choline + (FucNAc4N)1 (GalNAc)2 (Glc)1 (Rib-ol)1 (P)1 (PP-Und)1 => (Cho)1 (FucNAc4N)1 (GalNAc)2 (Glc)1 (Rib-ol)1 (P)2 (PP-Und)1. CDP-choline + G13199 <=> CMP + G13200 (R12821, EC 2.7.8.-). Catalysed by lipopolysaccharide cholinephosphotransferase: WS105_0760.
di-trans,poly-cis-Undecaprenyl diphosphate => di-trans,poly-cis-Undecaprenyl phosphate. di-trans,poly-cis-Undecaprenyl diphosphate + H2O <=> di-trans,poly-cis-Undecaprenyl phosphate + Orthophosphate (R05627, EC 3.6.1.27). Catalysed by undecaprenyl-diphosphatase: WS105_0232.
D-Alanine + (DAG)1 (Glc)2 (GlcNAc)1 (Gro)2 (*)1 (P)2 => (Ala)1 (DAG)1 (Glc)2 (GlcNAc)1 (Gro)2 (*)1 (P)2. ATP + D-Alanine + G13185 <=> AMP + Diphosphate + G13186 (R12812, EC 6.1.1.13). Catalysed by D-alanine--poly(phosphoribitol) ligase subunit 1: WS105_0752; membrane protein involved in D-alanine export: WS105_0751; D-alanine transfer protein: WS105_0749; D-alanine--poly(phosphoribitol) ligase subunit 2: WS105_0750.
D-Alanine + (DAG)1 (Gal)2 (Glc)1 (Gro)2 (*)1 (P)2 => (Ala)1 (DAG)1 (Gal)2 (Glc)1 (Gro)2 (*)1 (P)2. ATP + D-Alanine + G13192 <=> AMP + Diphosphate + G13193 (R12904, EC 6.1.1.13). Catalysed by D-alanine--poly(phosphoribitol) ligase subunit 1: WS105_0752; membrane protein involved in D-alanine export: WS105_0751; D-alanine transfer protein: WS105_0749; D-alanine--poly(phosphoribitol) ligase subunit 2: WS105_0750.
CDP-glycerol + 4-O-[(2R)-1-Glycerophospho]-N-acetyl-beta-D-mannosaminyl-(1->4)-N-acetyl-alpha-D-glucosaminyl-diphospho-ditrans,octacis-undecaprenol => PolyGroP-WTA. n CDP-glycerol + 4-O-[(2R)-1-Glycerophospho]-N-acetyl-beta-D-mannosaminyl-(1->4)-N-acetyl-alpha-D-glucosaminyl-diphospho-ditrans,octacis-undecaprenol <=> n CMP + PolyGroP-WTA (R12861, EC 2.7.8.12). Catalysed by CDP-glycerol glycerophosphotransferase: WS105_0553, WS105_0843.
D-Alanine + alpha-Glycosylated WTA => (Ala)1 (Glc)1 (GlcNAc)1 (Gro)2 (ManNAc)1 (*)1 (P)2 (PP-Und)1. ATP + D-Alanine + alpha-Glycosylated WTA <=> AMP + Diphosphate + G13180 (R12863, EC 6.1.1.13). Catalysed by D-alanine--poly(phosphoribitol) ligase subunit 1: WS105_0752; membrane protein involved in D-alanine export: WS105_0751; D-alanine transfer protein: WS105_0749; D-alanine--poly(phosphoribitol) ligase subunit 2: WS105_0750.
CDP-ribitol + Und-PP-GlcNAc-ManNAc-GroP-RboP => PolyRboP-WTA. n CDP-ribitol + Und-PP-GlcNAc-ManNAc-GroP-RboP <=> n CMP + PolyRboP-WTA (R12865, EC 2.7.8.47). Catalysed by CDP-ribitol ribitolphosphotransferase / teichoic acid ribitol-phosphate polymerase: WS105_0761.
D-Alanine + beta-Glycosylated WTA => (Ala)1 (Glc)1 (GlcNAc)1 (Gro)1 (ManNAc)1 (Rib-ol)2 (*)1 (P)3 (PP-Und)1. ATP + D-Alanine + beta-Glycosylated WTA <=> AMP + Diphosphate + G13171 (R12867, EC 6.1.1.13). Catalysed by D-alanine--poly(phosphoribitol) ligase subunit 1: WS105_0752; membrane protein involved in D-alanine export: WS105_0751; D-alanine transfer protein: WS105_0749; D-alanine--poly(phosphoribitol) ligase subunit 2: WS105_0750.
(GlcNAc)1 (Gro)2 (ManNAc)1 (P)2 (PP-Und)1 + CDP-ribitol => (GlcNAc)1 (Gro)2 (ManNAc)1 (Rib-ol)1 (*)1 (P)3 (PP-Und)1. n CDP-ribitol + G13172 <=> n CMP + G13173 (R12869, EC 2.7.8.14). Catalysed by CDP-ribitol ribitolphosphotransferase / teichoic acid ribitol-phosphate polymerase: WS105_0761.
D-Alanine + alpha-O-GlcNAcylated WTA => (Ala)1 (GlcNAc)2 (Gro)2 (ManNAc)1 (Rib-ol)1 (*)1 (P)3 (PP-Und)1. ATP + D-Alanine + alpha-O-GlcNAcylated WTA <=> AMP + Diphosphate + G13175 (R12871, EC 6.1.1.13). Catalysed by D-alanine--poly(phosphoribitol) ligase subunit 1: WS105_0752; membrane protein involved in D-alanine export: WS105_0751; D-alanine transfer protein: WS105_0749; D-alanine--poly(phosphoribitol) ligase subunit 2: WS105_0750.
D-Alanine + beta-O-GlcNAcylated WTA => (Ala)1 (GlcNAc)2 (Gro)2 (ManNAc)1 (Rib-ol)1 (*)1 (P)3 (PP-Und)1. ATP + D-Alanine + beta-O-GlcNAcylated WTA <=> AMP + Diphosphate + G13177 (R12873, EC 6.1.1.13). Catalysed by D-alanine--poly(phosphoribitol) ligase subunit 1: WS105_0752; membrane protein involved in D-alanine export: WS105_0751; D-alanine transfer protein: WS105_0749; D-alanine--poly(phosphoribitol) ligase subunit 2: WS105_0750.
D-Alanine + (GlcNAc)2 (Gro)2 (ManNAc)1 (Rib-ol)1 (*)1 (P)3 (PP-Und)1 => (Ala)1 (GlcNAc)2 (Gro)2 (ManNAc)1 (Rib-ol)1 (*)1 (P)3 (PP-Und)1. ATP + D-Alanine + G13178 <=> AMP + Diphosphate + G13179 (R12875, EC 6.1.1.13). Catalysed by D-alanine--poly(phosphoribitol) ligase subunit 1: WS105_0752; membrane protein involved in D-alanine export: WS105_0751; D-alanine transfer protein: WS105_0749; D-alanine--poly(phosphoribitol) ligase subunit 2: WS105_0750.
Phosphatidylglycerol + Glc2-DAG => GroP-Glc2DAG. Phosphatidylglycerol + Glc2-DAG <=> 1,2-Diacyl-sn-glycerol + GroP-Glc2DAG (R12900, EC 2.7.8.20). Catalysed by lipoteichoic acid synthase: WS105_0008, WS105_0221.
Phosphatidylglycerol + GroP-Glc2DAG => Polyglycerolphosphate lipoteichoic acid. n Phosphatidylglycerol + GroP-Glc2DAG <=> n 1,2-Diacyl-sn-glycerol + Polyglycerolphosphate lipoteichoic acid (R12901). Catalysed by lipoteichoic acid synthase: WS105_0008, WS105_0221.
UDP-D-glucose + 1,2-Diacyl-sn-glycerol => alpha-Glc-DAG. UDP-D-glucose + 1,2-Diacyl-sn-glycerol <=> UDP + alpha-Glc-DAG (R12902, EC 2.4.1.337). Catalysed by 1,2-diacylglycerol 3-alpha-glucosyltransferase: WS105_0218.
UDP-D-galactose + alpha-Glc-DAG => GalGlc-DAG. UDP-D-galactose + alpha-Glc-DAG <=> UDP + GalGlc-DAG (R12903, EC 2.4.1.-). Catalysed by 1,2-diacylglycerol-3-alpha-glucose alpha-1,2-galactosyltransferase: WS105_0219.
Phosphatidylglycerol + GroP-Gal-Glc-DAG => Polyglycerolphosphate lipoteichoic acid. n Phosphatidylglycerol + GroP-Gal-Glc-DAG <=> n 1,2-Diacyl-sn-glycerol + Polyglycerolphosphate lipoteichoic acid (R12813). Catalysed by lipoteichoic acid synthase: WS105_0008, WS105_0221.

Other genes on the map
WS105_0230: Transcriptional regulator [K01005; EC 2.7.8.-]
WS105_0817: BrpA_3 protein [K01005; EC 2.7.8.-]
